# Carbon metabolism - Streptococcus agalactiae 09mas018883
KEGG pathway sagm01200
Organism: Streptococcus agalactiae 09mas018883 (Prokaryotes > Bacteria > Bacilli > Streptococcus)
The steps and any description are KEGG's general ones. This genome's genes are matched to them by orthology.
Class: Pathway map

[Glycolysis (Embden-Meyerhof pathway), glucose => pyruvate (module M00001, complete in this genome)]
Step 1: alpha-D-Glucose => alpha-D-Glucose 6-phosphate. ATP + alpha-D-Glucose <=> ADP + alpha-D-Glucose 6-phosphate (R01786, EC 2.7.1.2). Catalysed by glucokinase: BSA_5610.
Step 2: alpha-D-Glucose 6-phosphate <=> D-Fructose 6-phosphate (R13199, EC 5.3.1.9). Catalysed by glucose-6-phosphate isomerase: BSA_4820.
Step 3: D-Fructose 6-phosphate => D-Fructose 1,6-bisphosphate. ATP + D-Fructose 6-phosphate <=> ADP + D-Fructose 1,6-bisphosphate (R00756, EC 2.7.1.11). Catalysed by 6-phosphofructokinase 1: BSA_10010.
Step 4: D-Fructose 1,6-bisphosphate <=> Glycerone phosphate + D-Glyceraldehyde 3-phosphate (R01068, EC 4.1.2.13). Catalysed by fructose-bisphosphate aldolase, class II: BSA_1790.
Step 5: Glycerone phosphate <=> D-Glyceraldehyde 3-phosphate. D-Glyceraldehyde 3-phosphate <=> Glycerone phosphate (R01015, EC 5.3.1.1). Catalysed by triosephosphate isomerase (TIM): BSA_8520.
Step 6: D-Glyceraldehyde 3-phosphate <=> 3-Phospho-D-glyceroyl phosphate. D-Glyceraldehyde 3-phosphate + Orthophosphate + NAD+ <=> 3-Phospho-D-glyceroyl phosphate + NADH + H+ (R01061, EC 1.2.1.12). Catalysed by glyceraldehyde 3-phosphate dehydrogenase (phosphorylating): BSA_18390.
Step 7: 3-Phospho-D-glyceroyl phosphate <=> 3-Phospho-D-glycerate. ATP + 3-Phospho-D-glycerate <=> ADP + 3-Phospho-D-glyceroyl phosphate (R01512, EC 2.7.2.3). Catalysed by phosphoglycerate kinase: BSA_18370.
Step 8: 3-Phospho-D-glycerate <=> 2-Phospho-D-glycerate. 2-Phospho-D-glycerate <=> 3-Phospho-D-glycerate (R01518, EC 5.4.2.11). Catalysed by 2,3-bisphosphoglycerate-dependent phosphoglycerate mutase: BSA_8530.
Step 9: 2-Phospho-D-glycerate <=> Phosphoenolpyruvate. 2-Phospho-D-glycerate <=> Phosphoenolpyruvate + H2O (R00658, EC 4.2.1.11). Catalysed by enolase 1/2/3: BSA_6500.
Step 10: Phosphoenolpyruvate => Pyruvate. ATP + Pyruvate <=> ADP + Phosphoenolpyruvate (R00200, EC 2.7.1.40). Catalysed by pyruvate kinase: BSA_10020.

[Pentose phosphate pathway, non-oxidative phase, fructose-6P => ribose-5P (module M00007, complete in this genome)]
Step 1: D-Fructose 6-phosphate + D-Glyceraldehyde 3-phosphate <=> D-Erythrose 4-phosphate + D-Xylulose 5-phosphate (R01067, EC 2.2.1.1). Catalysed by transketolase: BSA_18030, BSA_2570, BSA_2580, BSA_3540.
Step 2: D-Erythrose 4-phosphate + D-Fructose 6-phosphate <=> Sedoheptulose 7-phosphate + D-Glyceraldehyde 3-phosphate. Sedoheptulose 7-phosphate + D-Glyceraldehyde 3-phosphate <=> D-Erythrose 4-phosphate + D-Fructose 6-phosphate (R08575, EC 2.2.1.2). Catalysed by transaldolase: BSA_18040, BSA_18800.
Step 3: Sedoheptulose 7-phosphate + D-Glyceraldehyde 3-phosphate <=> D-Ribose 5-phosphate + D-Xylulose 5-phosphate (R01641, EC 2.2.1.1). Catalysed by transketolase: BSA_18030, BSA_2570, BSA_2580, BSA_3540.
Step 4: D-Xylulose 5-phosphate <=> D-Ribulose 5-phosphate. D-Ribulose 5-phosphate <=> D-Xylulose 5-phosphate (R01529, EC 5.1.3.1). Catalysed by ribulose-phosphate 3-epimerase: BSA_18470.
Step 5: D-Ribulose 5-phosphate <=> D-Ribose 5-phosphate. D-Ribose 5-phosphate <=> D-Ribulose 5-phosphate (R01056, EC 5.3.1.6). Catalysed by ribose 5-phosphate isomerase A: BSA_12620.

[Serine biosynthesis, glycerate-3P => serine (module M00020, complete in this genome)]
Step 1: 3-Phospho-D-glycerate => 3-Phosphonooxypyruvate. 3-Phospho-D-glycerate + NAD+ <=> 3-Phosphonooxypyruvate + NADH + H+ (R01513, EC 1.1.1.95). Catalysed by D-3-phosphoglycerate dehydrogenase / 2-oxoglutarate reductase: BSA_16320.
Step 2: 3-Phosphonooxypyruvate => O-Phospho-L-serine. O-Phospho-L-serine + 2-Oxoglutarate <=> 3-Phosphonooxypyruvate + L-Glutamate (R04173, EC 2.6.1.52). Catalysed by phosphoserine aminotransferase: BSA_16340.
Step 3: O-Phospho-L-serine => L-Serine. O-Phospho-L-serine + H2O <=> L-Serine + Orthophosphate (R00582, EC 3.1.3.3). Catalysed by phosphoserine phosphatase: BSA_6470.

[Cysteine biosynthesis, serine => cysteine (module M00021, complete in this genome)]
Step 1: L-Serine => O-Acetyl-L-serine. L-Serine + Acetyl-CoA <=> O-Acetyl-L-serine + CoA (R00586, EC 2.3.1.30). Catalysed by serine O-acetyltransferase: BSA_2630.
Step 2: O-Acetyl-L-serine + Hydrogen sulfide => L-Cysteine. O-Acetyl-L-serine + Hydrogen sulfide <=> L-Cysteine + Acetate (R00897, EC 2.5.1.47). Catalysed by cysteine synthase: BSA_4090.

[Phosphate acetyltransferase-acetate kinase pathway, acetyl-CoA => acetate (module M00579, complete in this genome)]
Step 1: Acetyl-CoA <=> Acetyl phosphate. Acetyl-CoA + Orthophosphate <=> CoA + Acetyl phosphate (R00230, EC 2.3.1.8). Catalysed by phosphate acetyltransferase: BSA_11610.
Step 2: Acetyl phosphate <=> Acetate. ATP + Acetate <=> ADP + Acetyl phosphate (R00315, EC 2.7.2.1). Catalysed by acetate kinase: BSA_2290.

[Semi-phosphorylative Entner-Doudoroff pathway, gluconate => glycerate-3P (module M00308, partly present)]
Step 1: D-Gluconic acid => 2-Dehydro-3-deoxy-D-gluconate. Reaction R01538. No gene is listed for this step.
Step 2: 2-Dehydro-3-deoxy-D-gluconate => 2-Dehydro-3-deoxy-6-phospho-D-gluconate. ATP + 2-Dehydro-3-deoxy-D-gluconate <=> ADP + 2-Dehydro-3-deoxy-6-phospho-D-gluconate (R01541, EC 2.7.1.45). Catalysed by 2-dehydro-3-deoxygluconokinase: BSA_19240, BSA_7870.
Step 3: 2-Dehydro-3-deoxy-6-phospho-D-gluconate <=> D-Glyceraldehyde 3-phosphate + Pyruvate (R05605, EC 4.1.2.14). Catalysed by 2-dehydro-3-deoxyphosphogluconate aldolase / (4S)-4-hydroxy-2-oxoglutarate aldolase: BSA_19250, BSA_7900.
Step 4: D-Glyceraldehyde 3-phosphate <=> 3-Phospho-D-glyceroyl phosphate. Reaction R01061 (BSA_18390), as in step 6 of module M00001.
Step 5: 3-Phospho-D-glyceroyl phosphate <=> 3-Phospho-D-glycerate. Reaction R01512 (BSA_18370), as in step 7 of module M00001.

[C4-dicarboxylic acid cycle, NADP - malic enzyme type (module M00172, partly present)]
Step 1: Phosphoenolpyruvate => Oxaloacetate. Orthophosphate + Oxaloacetate <=> H2O + Phosphoenolpyruvate + CO2 (R00345, EC 4.1.1.31). Catalysed by phosphoenolpyruvate carboxylase: BSA_8490.
Step 2: Oxaloacetate <=> (S)-Malate. Reaction R00343. No gene is listed for this step.
Step 3: (S)-Malate <=> Pyruvate + CO2. Reaction R00216. No gene is listed for this step.
Step 4: Pyruvate => Phosphoenolpyruvate. ATP + Pyruvate + Orthophosphate <=> AMP + Phosphoenolpyruvate + Diphosphate (R00206, EC 2.7.9.1). Catalysed by pyruvate, orthophosphate dikinase: BSA_17280.

[Further reactions]
* Acetyl-CoA => Malonyl-CoA. ATP + Acetyl-CoA + HCO3- <=> ADP + Orthophosphate + Malonyl-CoA (R00742, EC 6.4.1.2). Catalysed by acetyl-CoA carboxylase, biotin carboxylase subunit: BSA_4310; acetyl-CoA carboxylase carboxyl transferase subunit alpha: BSA_4330; acetyl-CoA carboxylase carboxyl transferase subunit beta: BSA_4320; acetyl-CoA carboxylase biotin carboxyl carrier protein: BSA_4290.
* (S)-3-Hydroxybutanoyl-CoA <=> Acetoacetyl-CoA. (S)-3-Hydroxybutanoyl-CoA + NAD+ <=> Acetoacetyl-CoA + NADH + H+ (R01975, EC 1.1.1.35). Catalysed by 3-hydroxyacyl-CoA dehydrogenase: 3-hydroxybutyryl-CoA dehydrogenase (BSA_17310).
* Acetoacetyl-CoA <=> Acetyl-CoA. 2 Acetyl-CoA <=> CoA + Acetoacetyl-CoA (R00238, EC 2.3.1.9). Catalysed by acetyl-CoA C-acetyltransferase: BSA_5560.
* D-Erythrose 4-phosphate + Glycerone phosphate => Sedoheptulose 1,7-bisphosphate. Sedoheptulose 1,7-bisphosphate <=> Glycerone phosphate + D-Erythrose 4-phosphate (R01829, EC 4.1.2.13). Catalysed by fructose-bisphosphate aldolase, class II: BSA_1790.
* Glycine => L-Serine. 5,10-Methylenetetrahydrofolate + Glycine + H2O <=> Tetrahydrofolate + L-Serine (R00945, EC 2.1.2.1). Catalysed by glycine hydroxymethyltransferase: BSA_11440.
* Glycine => Ammonia. Glycine + Tetrahydrofolate + NAD+ <=> 5,10-Methylenetetrahydrofolate + Ammonia + CO2 + NADH + H+ (R01221, EC 1.4.1.27). Catalysed by dihydrolipoyl dehydrogenase: BSA_9690.
* (S)-Malate <=> Pyruvate. (S)-Malate + NAD+ <=> Pyruvate + CO2 + NADH + H+ (R00214, EC 1.1.1.38). Catalysed by malate dehydrogenase (oxaloacetate-decarboxylating): BSA_19360.
* Formate + Tetrahydrofolate => 10-Formyltetrahydrofolate. Tetrahydrofolate + Formate + ATP <=> ADP + Orthophosphate + 10-Formyltetrahydrofolate (R00943, EC 6.3.4.3). Catalysed by formate--tetrahydrofolate ligase: BSA_11280.
* 10-Formyltetrahydrofolate => 5,10-Methenyltetrahydrofolate. 5,10-Methenyltetrahydrofolate + H2O <=> 10-Formyltetrahydrofolate + H+ (R01655, EC 3.5.4.9). Catalysed by methylenetetrahydrofolate dehydrogenase (NADP+) / methenyltetrahydrofolate cyclohydrolase: BSA_5820.
* 5,10-Methenyltetrahydrofolate => 5,10-Methylenetetrahydrofolate. 5,10-Methylenetetrahydrofolate + NADP+ <=> 5,10-Methenyltetrahydrofolate + NADPH (R01220, EC 1.5.1.5). Catalysed by methylenetetrahydrofolate dehydrogenase (NADP+) / methenyltetrahydrofolate cyclohydrolase: BSA_5820.
* Dihydrolipoylprotein => Lipoylprotein. Dihydrolipoylprotein + NAD+ <=> Lipoylprotein + NADH + H+ (R03815, EC 1.8.1.4). Catalysed by dihydrolipoyl dehydrogenase: BSA_9690.
* D-Ribose 5-phosphate <=> 5-Phospho-alpha-D-ribose 1-diphosphate. ATP + D-Ribose 5-phosphate <=> AMP + 5-Phospho-alpha-D-ribose 1-diphosphate (R01049, EC 2.7.6.1). Catalysed by ribose-phosphate pyrophosphokinase: BSA_11660, BSA_510.
* Pyruvate => Acetyl-CoA. Pyruvate + CoA + NAD+ <=> Acetyl-CoA + CO2 + NADH + H+ (R00209, EC 1.2.1.104). Catalysed by pyruvate dehydrogenase E1 component subunit alpha: BSA_9660; pyruvate dehydrogenase E1 component subunit beta: BSA_9670; dihydrolipoyl dehydrogenase: BSA_9690; pyruvate dehydrogenase E2 component (dihydrolipoyllysine-residue acetyltransferase): BSA_9680.
* (S)-3-Hydroxybutanoyl-CoA <=> Acetoacetyl-CoA. (S)-3-Hydroxybutanoyl-CoA + NADP+ <=> Acetoacetyl-CoA + NADPH + H+ (R01976, EC 1.1.1.157). Catalysed by 3-hydroxybutyryl-CoA dehydrogenase: 3-hydroxybutyryl-CoA dehydrogenase.
* D-Glyceraldehyde 3-phosphate => 3-Phospho-D-glycerate. D-Glyceraldehyde 3-phosphate + NADP+ + H2O <=> 3-Phospho-D-glycerate + NADPH + H+ (R01058, EC 1.2.1.9). Catalysed by glyceraldehyde-3-phosphate dehydrogenase (NADP+): BSA_9110.
* 2-Oxoglutarate => Succinyl-CoA. 2-Oxoglutarate + CoA + NAD+ <=> Succinyl-CoA + CO2 + NADH + H+ (R08549, EC 1.2.1.105). Catalysed by dihydrolipoyl dehydrogenase: BSA_9690.
* alpha-D-Glucose 6-phosphate <=> beta-D-Fructose 6-phosphate (R02740, EC 5.3.1.9). Catalysed by glucose-6-phosphate isomerase: BSA_4820.
* L-Serine => Ammonia + Pyruvate. L-Serine <=> Pyruvate + Ammonia (R00220, EC 4.3.1.17). Catalysed by L-serine dehydratase: BSA_21570, BSA_21580.
* Ammonia => Carbamoyl phosphate. ATP + Ammonia + HCO3- <=> ADP + Carbamoyl phosphate + H2O (R00150, EC 2.7.2.2). Catalysed by carbamate kinase: BSA_21150, BSA_21790.

[Modules complete in this genome]
* Serine biosynthesis, glycerate-3P => serine (M00020)
* Cysteine biosynthesis, serine => cysteine (M00021)
* Glycolysis, core module involving three-carbon compounds (M00002)
* PRPP biosynthesis, ribose-5P => PRPP (M00005)
* Glycolysis (Embden-Meyerhof pathway), glucose => pyruvate (M00001)
* Pentose phosphate pathway, non-oxidative phase, fructose-6P => ribose-5P (M00007)
* Phosphate acetyltransferase-acetate kinase pathway, acetyl-CoA => acetate (M00579)
* Pyruvate oxidation, pyruvate => acetyl-CoA (M00307)
